Nitrogen metabolism in an organism or community that the file does not name
Subsystem of NausubeliERTm6 (maureencarey/paradigm), a genome-scale metabolic model of an organism or community that the file does not name. It holds 3 reactions and 2 genes.
The model file names no subsystems; reactions are grouped by the subsystem or pathway that their identifiers have in BiGG, VMH, KEGG or MetaCyc, so a group may be only a fragment of its pathway.

1. Nitrate reductase (NADH) (NITR), EC 1.7.1.1, 1.7.1.2
   H+ + NADH + Nitrate -> H2O + NAD+ + Nitrite  (cytosol)
   Genes: NESG_00901-t26_1-p1

2. Urea carboxylase (UREASE), EC 6.3.4.6
   ATP + Bicarbonate + Urea -> ADP + Allophanate + H+ + Phosphate  (cytosol)
   Genes: NESG_01771-t26_1-p1

3. Allophanate hydrolase (ALPHNH), EC 3.5.1.54
   Allophanate + H2O + 3 H+ -> 2 CO2 + 2 Ammonium  (cytosol)
   Genes: NESG_01771-t26_1-p1